EMBL GEMs Bacillus jeddahensis JCE: Exchange and demand reactions
Organism: Bacillus jeddahensis JCE
185 reactions.

Boundary reactions, extracellular space, both ways: D-Glucose; H2O; 2',3'-Cyclic AMP; 2',3'-Cyclic CMP; 2',3'-Cyclic GMP; 2',3'-Cyclic UMP; 2-Dehydro-D-gluconate; H+; 2 Hydroxymethyl phenol; 2-Phosphoglycolate; L-Leucine; 3'-AMP; 3'-cmp; 3'-GMP; 3-Methylbutanoic acid; L-alanine-D-glutamate-meso-2,6-diaminoheptanedioate; 3'-UMP; 4-Hydroxybenzaldehyde; L-Alanine; Chloride; L-alanine-D-glutamate-meso-2,6-diaminoheptanedioate-D-alanine; 5-Methylthio-D-ribose; L-Arabinose; L Arabinitol; 4-Aminobutanoate; Acetaldehyde; N-Acetyl-D-glucosamine; Acetate; Choline; N-Acetylmuramate; N-Acetylneuraminate; Phosphate; Riboflavin; R Acetoin; Ammonium; Agmatine; D-Alanyl-D-alanine; D-Alanine; L-Glutamine; Glycine; L-Serine; L-Threonine; L-Arginine; Allantoin; Cys-Gly; Maltotriose; N-Acetyl-D-glucosamine(anhydrous)N-Acetylmuramic acid; D Arabinose; Fe3+; Arbutin; L-Lysine; L-Aspartate; L-Phenylalanine; Potassium; L-Proline; Beta-Alanine; Cellobiose; Methanol; Alpha Methyl D glucoside; Beta Methylglucoside; Butanesulfonate; Butyrate (n-C4:0); Benzaldehyde; Benzoate; Calcium; 1,5-Diaminopentane; Catechol; Choline sulfate; Citrate; Magnesium; Mn2+; Co2+; Zinc; Succinate; Formate; Oxalate; CO2; Cytosine; Cu2+; O2; L-Glutamate; Cytidine; Decanoate (n-C10:0); Deoxycytidine; Dodecanoate (n-C12:0); 2-Dehydro-3-deoxy-D-gluconate; Deoxyribose; D-Serine; D-Galacturonate; Hexadecanoate (n-C16:0); Tetradecanoate (n-C14:0); Ethanolamine; Ethanesulfonate; Ethanol; H2; Fe2+; D-Fructose; Fructoselysine; Fumarate; D-Galactose; Galactitol; D-Glucosamine; Reduced glutathione; D Gluconate; D-Glucarate; D-Glucuronate; Glycerol 3-phosphate; Glycine betaine; Glycerol; Oxidized glutathione; Hydrogen peroxide; Guanine; Hydrogen sulfide; Protoheme; Hexanesulfonate; L-Histidine; 4-Hydroxyphenylacetate; Hydroquinone; Hypoxanthine; Taurine; L-Isoleucine; Isethionic acid; Lactose; Maltotetraose; 2(alpha-D-Mannosyl)-D-glycerate; Two linked disacharide pentapeptide murein units (uncrosslinked, middle of chain); Two disacharide linked murein units, pentapeptide crosslinked tetrapeptide (A2pm->D-ala) (middle of chain); Two disacharide linked murein units, pentapeptide corsslinked tripeptide (A2pm->A2pm) (middle of chain); Three linked disacharide pentapeptide murein units (uncrosslinked, middle of chain); Three disacharide linked murein units (pentapeptide crosslinked tetrapeptide (A2pm->D-ala) tetrapeptide corsslinked tetrapeptide (A2pm->D-ala)) (middle of chain); Two disacharide linked murein units, tetrapeptide corsslinked tetrapeptide (A2pm->D-ala) (middle of chain); Three disacharide linked murein units (tetrapeptide crosslinked tetrapeptide (A2pm->D-ala) & tetrapeptide corsslinked tetrapeptide (A2pm->D-ala)) (middle of chain); Two linked disacharide pentapeptide and tetrapeptide murein units (uncrosslinked, middle of chain); Two linked disacharide tetrapeptide murein units (uncrosslinked, middle of chain); Two linked disacharide tetrapeptide and tripeptide murein units (uncrosslinked, middle of chain); Two linked disacharide pentapeptide and tripeptide murein units (uncrosslinked, middle of chain); Melibiose; L-Methionine; L Methionine S oxide; L methionine R oxide; D-Mannitol; Molybdate; Undecaprenyl-diphospho-N-acetylmuramoyl-(N-acetylglucosamine)-L-ala-D-glu-meso-2,6-diaminopimeloyl-D-ala-D-ala; Undecaprenyl diphosphate; Methanesulfonate; Nitrogen; Nitrite; Nitrate; Nitric oxide; Uridine.
Boundary reactions, extracellular space, both ways: Undecaprenyl diphosphate galactose-rhamnose-mannose-abequose-acetyl; Octanoate (n-C8:0); L Ornithine; Phthiocerol dimycocerosate A (Mtb); (R)-Pantothenate; Propionate (n-C3:0); Phenylpropanoate; L-Prolinylglycine; Pullulan (n=1200 repeat units, alpha-1,4 and alph-1,6 bounds); Pyruvate; Sulfate; Urate; L-Tryptophan; L-Tyrosine; L-Valine; Raffinose; Spermidine; D-Ribose; Salicin; Sulfur; Thiamin; Thymidine; Thymine; Trimethylamine; Trimethylamine N-oxide; Toluene; Trehalose; Undecaprenyl phosphate; Uracil; Xanthine; D-Xylose; L-Xylulose.
Boundary reactions, cytosol, leaves the system: Bis-molybdopterin guanine dinucleotide; (2R,4S)-2-methyl-2,3,3,4-tetrahydroxytetrahydrofuran; Siroheme.